odd iso-branched-chain fatty acid biosynthesis in an organism or community that the file does not name
Subsystem of B_thetaiotaomicron_VPI5482 (cumbof/muODE), a genome-scale metabolic model of an organism or community that the file does not name. It holds 90 reactions and 13 genes.

1. L-Leucine:2-oxoglutarate aminotransferase (rxn00806_c0), EC 2.6.1.42
   2-Oxoglutarate + L-Leucine <-> L-Glutamate + 4MOP  (cytosol)
   Genes: NC_004663_1_3994

2. L-Valine:2-oxoglutarate aminotransferase (rxn00903_c0), EC 2.6.1.42
   2-Oxoglutarate + L-Valine <-> L-Glutamate + 3-Methyl-2-oxobutanoate  (cytosol)
   Genes: NC_004663_1_3994

3. L-Isoleucine:2-oxoglutarate aminotransferase (rxn01575_c0), EC 2.6.1.42
   2-Oxoglutarate + L-Isoleucine <-> L-Glutamate + 3MOP  (cytosol)
   Genes: NC_004663_1_3994

4. (S)-3-methyl-2-oxopentanoate:NAD+ 2-oxidoreductase (CoA-methylbutanoylating) (rxn02269_c0), EC 1.2.1.25
   NAD + CoA + 3MOP -> CO2 + NADH + 2-Methylbutyryl-CoA  (cytosol)
   Genes: NC_004663_1_318 or NC_004663_1_319

5. 3-methyl-2-oxobutanoate:NAD+ oxidoreductase (CoA-mehtylpropanoylating) (rxn00899_c0), EC 1.2.1.25
   NAD + CoA + 3-Methyl-2-oxobutanoate -> CO2 + NADH + Isobutyryl-CoA  (cytosol)
   Genes: NC_004663_1_318 or NC_004663_1_319

6. 4-methyl-2-oxopentanoate:NAD+ oxidoreductase (CoA-mehtylpropanoylating) (rxn01207_c0), EC 1.2.1.25
   NAD + CoA + 4MOP -> CO2 + NADH + Isovaleryl-CoA  (cytosol)
   Genes: NC_004663_1_318 or NC_004663_1_319

7. Dodecanoyl-[acyl-carrier protein]:malonyl-CoA C-acyltransferase(decarboxylating, oxoacyl- and enoyl-reducing) (rxn05324_c0), EC 2.3.1.85, 2.3.1.86
   H+ + NADH + (2E)-Dodecenoyl-[acp] -> NAD + Dodecanoyl-ACP  (cytosol)
   Genes: NC_004663_1_1593 or NC_004663_1_2842 or NC_004663_1_3641 or NC_004663_1_3855

8. dodecanoyl-[acyl-carrier-protein]:malonyl-[acyl-carrier-protein] C-acyltransferase (decarboxylating) (rxn05345_c0), EC 2.3.1.85, 2.3.1.86
   H+ + Dodecanoyl-ACP + Malonyl-acyl-carrierprotein- -> CO2 + 3-oxotetradecanoyl-acp + ACP  (cytosol)
   Genes: NC_004663_1_125 or NC_004663_1_2842 or NC_004663_1_3443 or NC_004663_1_3641 or NC_004663_1_3855 or NC_004663_1_3938

9. (3R)-3-Hydroxytetradecanoyl-[acyl-carrier-protein]:NADP+ oxidoreductase (rxn05342_c0), EC 2.3.1.85, 2.3.1.86
   NADP + HMA <-> H+ + NADPH + 3-oxotetradecanoyl-acp  (cytosol)
   Genes: NC_004663_1_2842 or NC_004663_1_3641 or NC_004663_1_3855

10. Dodecanoyl-[acyl-carrier-protein] hydrolase (rxn06556_c0), EC 3.1.2.21
   H2O + Dodecanoyl-ACP -> H+ + ACP + ddca  (cytosol)
   Genes: NC_004663_1_1124 or NC_004663_1_2568

11. (3R)-3-Hydroxybutanoyl-[acyl-carrier-protein] hydro-lyase (rxn05329_c0), EC 4.2.1.59
   (R)-3-Hydroxybutanoyl-[acyl-carrier protein] -> H2O + But-2-enoyl-[acyl-carrier protein]  (cytosol)
   Genes: NC_004663_1_4315

12. Butyryl-[acyl-carrier protein]:malonyl-CoA C-acyltransferase(decarboxylating, oxoacyl- and enoyl-reducing) (rxn05322_c0), EC 2.3.1.85, 2.3.1.86
   H+ + NADH + But-2-enoyl-[acyl-carrier protein] -> NAD + Butyryl-ACP  (cytosol)
   Genes: NC_004663_1_1593 or NC_004663_1_2842 or NC_004663_1_3641 or NC_004663_1_3855

13. butyryl-[acyl-carrier protein]:malonyl-[acyl-carrier-protein] C-acyltransferase (decarboxylating) (rxn05346_c0), EC 2.3.1.85, 2.3.1.86
   H+ + Butyryl-ACP + Malonyl-acyl-carrierprotein- -> CO2 + 3-Oxohexanoyl-[acp] + ACP  (cytosol)
   Genes: NC_004663_1_125 or NC_004663_1_2842 or NC_004663_1_3443 or NC_004663_1_3641 or NC_004663_1_3855 or NC_004663_1_3938

14. (3R)-3-Hydroxyhexanoyl-[acyl-carrier-protein]:NADP+ oxidoreductase (rxn05337_c0), EC 2.3.1.85, 2.3.1.86
   NADP + D-3-Hydroxyhexanoyl-[acp] <-> H+ + NADPH + 3-Oxohexanoyl-[acp]  (cytosol)
   Genes: NC_004663_1_2842 or NC_004663_1_3641 or NC_004663_1_3855

15. Butyryl-[acyl-carrier protein]:malonyl-CoA C-acyltransferase(decarboxylating, oxoacyl- and enoyl-reducing and thioester-hydrolysing) (rxn05353_c0), EC 1.3.1.10, 1.3.1.104, 1.3.1.39
   H+ + NADPH + But-2-enoyl-[acyl-carrier protein] -> NADP + Butyryl-ACP  (cytosol)
   Genes: NC_004663_1_1593

16. 3-hydroxyacyl-[acyl-carrier-protein] dehydratase (n-C4:0) (rxn07981_c0), EC 4.2.1.59
   (R)-3-Hydroxyacyl-[acyl-carrier protein] <-> H2O + But-2-enoyl-[acyl-carrier protein]  (cytosol)
   Genes: NC_004663_1_4315

17. (3R)-3-Hydroxybutanoyl-[acyl-carrier-protein] hydro-lyase (rxn05330_c0), EC 2.3.1.85, 2.3.1.86
   D-3-Hydroxyhexanoyl-[acp] <-> H2O + (2E)-Hexenoyl-[acp]  (cytosol)
   Genes: NC_004663_1_2842 or NC_004663_1_3641 or NC_004663_1_3855 or NC_004663_1_4315

18. Hexanoyl-[acyl-carrier protein]:malonyl-CoA C-acyltransferase(decarboxylating, oxoacyl- and enoyl-reducing) (rxn05326_c0), EC 2.3.1.85, 2.3.1.86
   H+ + NADH + (2E)-Hexenoyl-[acp] -> NAD + Hexanoyl-ACP  (cytosol)
   Genes: NC_004663_1_1593 or NC_004663_1_2842 or NC_004663_1_3641 or NC_004663_1_3855

19. hexanoyl-[acyl-carrier protein]:malonyl-[acyl-carrier-protein] C-acyltransferase (decarboxylating) (rxn05350_c0), EC 2.3.1.85, 2.3.1.86
   H+ + Hexanoyl-ACP + Malonyl-acyl-carrierprotein- -> CO2 + 3-oxooctanoyl-acp + ACP  (cytosol)
   Genes: NC_004663_1_125 or NC_004663_1_2842 or NC_004663_1_3443 or NC_004663_1_3641 or NC_004663_1_3855 or NC_004663_1_3938

20. (3R)-3-Hydroxyoctanoyl-[acyl-carrier-protein]:NADP+ oxidoreductase (rxn05341_c0), EC 2.3.1.85, 2.3.1.86
   NADP + (R)-3-Hydroxyoctanoyl-[acyl-carrier protein] <-> H+ + NADPH + 3-oxooctanoyl-acp  (cytosol)
   Genes: NC_004663_1_2842 or NC_004663_1_3641 or NC_004663_1_3855

21. Hexanoyl-[acyl-carrier protein]:oxoacyl- and enoyl-reducing and thioester-hydrolysing) (rxn05357_c0), EC 2.3.1.85, 2.3.1.86
   H+ + NADPH + (2E)-Hexenoyl-[acp] -> NADP + Hexanoyl-ACP  (cytosol)
   Genes: NC_004663_1_1593 or NC_004663_1_2842 or NC_004663_1_3641 or NC_004663_1_3855

22. (3R)-3-Hydroxypalmitoyl-[acyl-carrier-protein] hydro-lyase (rxn05332_c0), EC 2.3.1.85, 2.3.1.86
   R-3-hydroxypalmitoyl-acyl-carrierprotein- <-> H2O + (2E)-Hexadecenoyl-[acp]  (cytosol)
   Genes: NC_004663_1_2842 or NC_004663_1_3641 or NC_004663_1_3855 or NC_004663_1_4315

23. Hexadecanoyl-[acyl-carrier protein]:malonyl-CoA C-acyltransferase(decarboxylating, oxoacyl- and enoyl-reducing) (rxn05328_c0), EC 2.3.1.85, 2.3.1.86
   H+ + NADH + (2E)-Hexadecenoyl-[acp] -> NAD + hexadecanoyl-acp  (cytosol)
   Genes: NC_004663_1_1593 or NC_004663_1_2842 or NC_004663_1_3641 or NC_004663_1_3855

24. Hexadecanoyl-[acyl-carrier protein:malonyl-CoA C-acyltransferase(decarboxylating, oxoacyl- and enoyl-reducing and thioester-hydrolysing) (rxn05354_c0), EC 2.3.1.85, 2.3.1.86
   H+ + NADPH + (2E)-Hexadecenoyl-[acp] -> NADP + hexadecanoyl-acp  (cytosol)
   Genes: NC_004663_1_1593 or NC_004663_1_2842 or NC_004663_1_3641 or NC_004663_1_3855

25. trans hexadecenoyl-[acp] reductase (rxn08392_c0), EC 1.3.1.9
   H+ + NADH + (2E)-Hexadecenoyl-[acp] -> NAD + Palmitoyl-ACP  (cytosol)
   Genes: NC_004663_1_1593

26. trans hexadecenoyl-[acp] reductase (NADPH, B-specific) (rxn08393_c0), EC 1.3.1.10, 1.3.1.104, 1.3.1.39
   H+ + NADPH + (2E)-Hexadecenoyl-[acp] <-> NADP + Palmitoyl-ACP  (cytosol)
   Genes: NC_004663_1_1593

27. (3R)-3-Hydroxybutanoyl-[acyl-carrier-protein] hydro-lyase (rxn05334_c0), EC 2.3.1.85, 2.3.1.86
   (R)-3-Hydroxyoctanoyl-[acyl-carrier protein] -> H2O + (2E)-Octenoyl-[acp]  (cytosol)
   Genes: NC_004663_1_2842 or NC_004663_1_3641 or NC_004663_1_3855 or NC_004663_1_4315

28. Octanoyl-[acyl-carrier protein]:malonyl-CoA C-acyltransferase(decarboxylating, oxoacyl- and enoyl-reducing) (rxn05325_c0), EC 2.3.1.85, 2.3.1.86
   H+ + NADH + (2E)-Octenoyl-[acp] -> NAD + Octanoyl-ACP  (cytosol)
   Genes: NC_004663_1_1593 or NC_004663_1_2842 or NC_004663_1_3641 or NC_004663_1_3855

29. Octanoyl-[acyl-carrier protein]:malonyl-[acyl-carrier-protein] C-acyltransferase (decarboxylating) (rxn05343_c0), EC 2.3.1.85, 2.3.1.86
   H+ + Octanoyl-ACP + Malonyl-acyl-carrierprotein- -> CO2 + 3-oxodecanoyl-acp + ACP  (cytosol)
   Genes: NC_004663_1_125 or NC_004663_1_2842 or NC_004663_1_3443 or NC_004663_1_3641 or NC_004663_1_3855 or NC_004663_1_3938

30. (3R)-3-Hydroxydecanoyl-[acyl-carrier-protein]:NADP+ oxidoreductase (rxn05338_c0), EC 2.3.1.85, 2.3.1.86
   H+ + NADPH + 3-oxodecanoyl-acp -> NADP + (R)-3-Hydroxydecanoyl-[acyl-carrier protein]  (cytosol)
   Genes: NC_004663_1_2842 or NC_004663_1_3641 or NC_004663_1_3855

31. (3R)-3-Hydroxybutanoyl-[acyl-carrier-protein] hydro-lyase (rxn05333_c0), EC 2.3.1.85, 2.3.1.86
   (R)-3-Hydroxydecanoyl-[acyl-carrier protein] <-> H2O + (2E)-Decenoyl-[acp]  (cytosol)
   Genes: NC_004663_1_2842 or NC_004663_1_3641 or NC_004663_1_3855 or NC_004663_1_4315

32. Decanoyl-[acyl-carrier protein]:malonyl-CoA C-acyltransferase(decarboxylating, oxoacyl- and enoyl-reducing) (rxn05327_c0), EC 2.3.1.85, 2.3.1.86
   H+ + NADH + (2E)-Decenoyl-[acp] -> NAD + Decanoyl-ACP  (cytosol)
   Genes: NC_004663_1_1593 or NC_004663_1_2842 or NC_004663_1_3641 or NC_004663_1_3855

33. Decanoyl-[acyl-carrier protein]:malonyl-[acyl-carrier-protein] C-acyltransferase (decarboxylating) (rxn05348_c0), EC 2.3.1.85, 2.3.1.86
   H+ + Decanoyl-ACP + Malonyl-acyl-carrierprotein- -> CO2 + 3-oxododecanoyl-acp + ACP  (cytosol)
   Genes: NC_004663_1_125 or NC_004663_1_2842 or NC_004663_1_3443 or NC_004663_1_3641 or NC_004663_1_3855 or NC_004663_1_3938

34. (3R)-3-Hydroxydodecanoyl-[acyl-carrier-protein]:NADP+ oxidoreductase (rxn05340_c0), EC 2.3.1.85, 2.3.1.86
   NADP + D-3-Hydroxydodecanoyl-[acp] <-> H+ + NADPH + 3-oxododecanoyl-acp  (cytosol)
   Genes: NC_004663_1_2842 or NC_004663_1_3641 or NC_004663_1_3855

35. fatty-acyl-ACP hydrolase (rxn08433_c0), EC 3.1.2.14
   H2O + Decanoyl-ACP -> H+ + ACP + Decanoate  (cytosol)

36. Decanoyl-[acyl-carrier protein]:malonyl-CoA C-acyltransferase(decarboxylating, oxoacyl- and enoyl-reducing and thioester-hydrolysing) (rxn05356_c0), EC 2.3.1.85, 2.3.1.86
   H+ + NADPH + (2E)-Decenoyl-[acp] -> NADP + Decanoyl-ACP  (cytosol)
   Genes: NC_004663_1_1593 or NC_004663_1_2842 or NC_004663_1_3641 or NC_004663_1_3855

37. fatty-acyl-ACP hydrolase (rxn08438_c0), EC 3.1.2.14
   H2O + Octanoyl-ACP -> H+ + ACP + octanoate  (cytosol)

38. Octanoyl-[acyl-carrier protein]:malonyl-CoA C-acyltransferase(decarboxylating, oxoacyl- and enoyl-reducing and thioester-hydrolysing) (rxn05352_c0), EC 2.3.1.85, 2.3.1.86
   H+ + NADPH + (2E)-Octenoyl-[acp] -> NADP + Octanoyl-ACP  (cytosol)
   Genes: NC_004663_1_1593 or NC_004663_1_2842 or NC_004663_1_3641 or NC_004663_1_3855

39. (3R)-3-Hydroxypalmitoyl-[acyl-carrier-protein] hydro-lyase (rxn05335_c0), EC 2.3.1.85, 2.3.1.86
   HMA <-> H2O + (2E)-Tetradecenoyl-[acp]  (cytosol)
   Genes: NC_004663_1_2842 or NC_004663_1_3641 or NC_004663_1_3855 or NC_004663_1_4315

40. Tetradecanoyl-[acyl-carrier protein]:malonyl-CoA C-acyltransferase(decarboxylating, oxoacyl- and enoyl-reducing) (rxn05323_c0), EC 2.3.1.85, 2.3.1.86
   H+ + NADH + (2E)-Tetradecenoyl-[acp] -> NAD + Myristoyl-ACP  (cytosol)
   Genes: NC_004663_1_1593 or NC_004663_1_2842 or NC_004663_1_3641 or NC_004663_1_3855

41. Tetradecanoyl-[acyl-carrier protein]:malonyl-[acyl-carrier-protein] C-acyltransferase (decarboxylating) (rxn05344_c0), EC 2.3.1.85, 2.3.1.86
   H+ + Myristoyl-ACP + Malonyl-acyl-carrierprotein- -> CO2 + 3-oxohexadecanoyl-acp + ACP  (cytosol)
   Genes: NC_004663_1_125 or NC_004663_1_2842 or NC_004663_1_3443 or NC_004663_1_3641 or NC_004663_1_3855 or NC_004663_1_3938

42. (3R)-3-Hydroxypalmitoyl-[acyl-carrier-protein]:NADP+ oxidoreductase (rxn05336_c0), EC 2.3.1.85, 2.3.1.86
   NADP + R-3-hydroxypalmitoyl-acyl-carrierprotein- <-> H+ + NADPH + 3-oxohexadecanoyl-acp  (cytosol)
   Genes: NC_004663_1_2842 or NC_004663_1_3641 or NC_004663_1_3855

43. fatty-acyl-ACP hydrolase (rxn08434_c0), EC 3.1.2.14
   H2O + Myristoyl-ACP -> H+ + ACP + Myristic acid  (cytosol)

44. Tetradecanoyl-[acyl-carrier protein]:malonyl-CoA C-acyltransferase(decarboxylating, oxoacyl- and enoyl-reducing and thioester-hydrolysing) (rxn05351_c0), EC 2.3.1.85, 2.3.1.86
   H+ + NADPH + (2E)-Tetradecenoyl-[acp] -> NADP + Myristoyl-ACP  (cytosol)
   Genes: NC_004663_1_1593 or NC_004663_1_2842 or NC_004663_1_3641 or NC_004663_1_3855

45. (3R)-3-Hydroxybutanoyl-[acyl-carrier protein]:NADP+ oxidoreductase (rxn05339_c0), EC 2.3.1.85, 2.3.1.86
   NADP + (R)-3-Hydroxybutanoyl-[acyl-carrier protein] <-> H+ + NADPH + Acetoacetyl-ACP  (cytosol)
   Genes: NC_004663_1_2842 or NC_004663_1_3641 or NC_004663_1_3855

46. Acyl-[acyl-carrier-protein]:malonyl-[acyl-carrier-protein] C-acyltransferase (decarboxylating) (rxn05347_c0), EC 2.3.1.85, 2.3.1.86
   H+ + Malonyl-acyl-carrierprotein- + Acetyl-ACP -> CO2 + Acetoacetyl-ACP + ACP  (cytosol)
   Genes: NC_004663_1_125 or NC_004663_1_2842 or NC_004663_1_3443 or NC_004663_1_3641 or NC_004663_1_3855 or NC_004663_1_3938

47. Dodecanoyl-[acyl-carrier protein]: malonyl-CoA C-acyltransferase(decarboxylating, oxoacyl- and enoyl-reducing and thioester-hydrolysing) (rxn05355_c0), EC 2.3.1.85, 2.3.1.86
   H+ + NADPH + (2E)-Dodecenoyl-[acp] -> NADP + Dodecanoyl-ACP  (cytosol)
   Genes: NC_004663_1_1593 or NC_004663_1_2842 or NC_004663_1_3641 or NC_004663_1_3855

48. 4-methyl-3-oxo-hexanoyl-ACP:NADP+ oxidoreductase (rxn05360_c0), EC 1.1.1.100
   H+ + NADPH + 4-methyl-3-oxo-hexanoyl-ACP <-> NADP + 4-methyl-3-hydroxy-hexanoyl-ACP  (cytosol)

49. 6-methyl-3-oxo-octanoyl-ACP:NADP+ oxidoreductase (rxn05364_c0), EC 1.1.1.100
   H+ + NADPH + 6-methyl-3-oxo-octanoyl-ACP <-> NADP + 6-methyl-3-hydroxy-octanoyl-ACP  (cytosol)

50. 8-methyl-3-oxo-decanoyl-ACP:NADP+ oxidoreductase (rxn05368_c0), EC 1.1.1.100
   H+ + NADPH + 8-methyl-3-oxo-decanoyl-ACP <-> NADP + 8-methyl-3-hydroxy-decanoyl-ACP  (cytosol)

51. 10-methyl-3-oxo-dodecanoyl-ACP:NADP+ oxidoreductase (rxn05372_c0), EC 1.1.1.100
   H+ + NADPH + 10-methyl-3-oxo-dodecanoyl-ACP <-> NADP + 10-methyl-3-hydroxy-dodecanoyl-ACP  (cytosol)

52. 12-methyl-3-oxo-tetra-decanoyl-ACP:NADP+ oxidoreductase (rxn05376_c0), EC 1.1.1.100
   H+ + NADPH + 12-methyl-3-oxo-tetra-decanoyl-ACP <-> NADP + 12-methyl-3-hydroxy-tetra-decanoyl-ACP  (cytosol)

53. 14-methyl-3-oxo-hexa-decanoyl-ACP:NADP+ oxidoreductase (rxn05380_c0), EC 1.1.1.100
   H+ + NADPH + 14-methyl-3-oxo-hexa-decanoyl-ACP <-> NADP + 14-methyl-3-hydroxy-hexa-decanoyl-ACP  (cytosol)

54. 5-methyl-3-oxo-hexanoyl-ACP:NADP+ oxidoreductase (rxn05385_c0), EC 1.1.1.100
   H+ + NADPH + 5-methyl-3-oxo-hexanoyl-ACP <-> NADP + 5-methyl-3-hydroxy-hexanoyl-ACP  (cytosol)

55. 7-methyl-3-oxo-octanoyl-ACP:NADP+ oxidoreductase (rxn05389_c0), EC 1.1.1.100
   H+ + NADPH + 7-methyl-3-oxo-octanoyl-ACP <-> NADP + 7-methyl-3-hydroxy-octanoyl-ACP  (cytosol)

56. 9-methyl-3-oxo-decanoyl-ACP:NADP+ oxidoreductase (rxn05393_c0), EC 1.1.1.100
   H+ + NADPH + 9-methyl-3-oxo-decanoyl-ACP <-> NADP + 9-methyl-3-hydroxy-decanoyl-ACP  (cytosol)

57. 11-methyl-3-oxo-dodecanoyl-ACP:NADP+ oxidoreductase (rxn05397_c0), EC 1.1.1.100
   H+ + NADPH + 11-methyl-3-oxo-dodecanoyl-ACP <-> NADP + 11-methyl-3-hydroxy-dodecanoyl-ACP  (cytosol)

58. 13-methyl-3-oxo-tetra-decanoyl-ACP:NADP+ oxidoreductase (rxn05401_c0), EC 1.1.1.100
   H+ + NADPH + 13-methyl-3-oxo-tetra-decanoyl-ACP <-> NADP + 13-methyl-3-hydroxy-tetra-decanoyl-ACP  (cytosol)

59. 15-methyl-3-oxo-hexa-decanoyl-ACP:NADP+ oxidoreductase (rxn05405_c0), EC 1.1.1.100
   H+ + NADPH + 15-methyl-3-oxo-hexa-decanoyl-ACP <-> NADP + 15-methyl-3-hydroxy-hexa-decanoyl-ACP  (cytosol)

60. 4-methyl-3-oxo-pentanoyl-ACP:NADP+ oxidoreductase (rxn05410_c0), EC 1.1.1.100
   H+ + NADPH + 4-methyl-3-oxo-pentanoyl-ACP <-> NADP + 4-methyl-3-hydroxy-pentanoyl-ACP  (cytosol)

61. 6-methyl-3-oxo-heptanoyl-ACP:NADP+ oxidoreductase (rxn05414_c0), EC 1.1.1.100
   H+ + NADPH + 6-methyl-3-oxo-heptanoyl-ACP <-> NADP + 6-methyl-3-hydroxy-heptanoyl-ACP  (cytosol)

62. 8-methyl-3-oxo-nonanoyl-ACP:NADP+ oxidoreductase (rxn05418_c0), EC 1.1.1.100
   H+ + NADPH + 8-methyl-3-oxo-nonanoyl-ACP <-> NADP + 8-methyl-3-hydroxy-nonanoyl-ACP  (cytosol)

63. 10-methyl-3-oxo-undecanoyl-ACP:NADP+ oxidoreductase (rxn05422_c0), EC 1.1.1.100
   H+ + NADPH + 10-methyl-3-oxo-undecanoyl-ACP <-> NADP + 10-methyl-3-hydroxy-undecanoyl-ACP  (cytosol)

64. 12-methyl-3-oxo-tridecanoyl-ACP:NADP+ oxidoreductase (rxn05426_c0), EC 1.1.1.100
   H+ + NADPH + 12-methyl-3-oxo-tridecanoyl-ACP <-> NADP + 12-methyl-3-hydroxy-tridecanoyl-ACP  (cytosol)

65. 14-methyl-3-oxo-pentadecanoyl-ACP:NADP+ oxidoreductase (rxn05430_c0), EC 1.1.1.100
   H+ + NADPH + 14-methyl-3-oxo-pentadecanoyl-ACP <-> NADP + 14-methyl-3-hydroxy-pentadecanoyl-ACP  (cytosol)

66. 3-Hydroxyoctodecanoyl-ACP:NADP+ oxidoreductase (rxn05461_c0), EC 1.1.1.100
   H+ + NADPH + 3-Oxooctodecanoyl-ACP <-> NADP + 3-Hydroxyoctodecanoyl-ACP  (cytosol)

67. acyl-[acyl-carrier-protein]:NAD+ oxidoreductase (rxn05994_c0), EC 1.3.1.9
   H+ + NADH + trans-2,3-Dehydroacyl-[acyl-carrier protein] -> NAD + Acyl-[acyl-carrier protein]  (cytosol)
   Genes: NC_004663_1_1593

68. Acyl-[acyl-carrier protein]:NADP+ oxidoreductase (A-specific) (rxn05995_c0), EC 1.3.1.10, 1.3.1.104, 1.3.1.39
   H+ + NADPH + trans-2,3-Dehydroacyl-[acyl-carrier protein] -> NADP + Acyl-[acyl-carrier protein]  (cytosol)
   Genes: NC_004663_1_1593

69. (3R)-3-Hydroxypalmitoyl-[acyl-carrier protein] hydro-lyase (rxn06698_c0), EC 4.2.1.59
   R-3-hydroxypalmitoyl-acyl-carrierprotein- <-> H2O + 2-Hexadecenoyl-[acyl-carrier protein]  (cytosol)
   Genes: NC_004663_1_4315

70. rxn07579 (rxn07579_c0), EC 1.3.1.9
   H+ + NADH + (2E)-Octadecenoyl-[acp] -> NAD + Stearoyl-[acyl-carrier protein]  (cytosol)
   Genes: NC_004663_1_1593

71. RXN-9548 (rxn34724_c0), EC 3.1.2.14
   H2O + Stearoyl-[acyl-carrier protein] -> H+ + ACP + ocdca  (cytosol)

72. 3-oxoacyl-[acyl-carrier-protein] reductase (n-C12:1) (rxn07987_c0), EC 1.1.1.100
   H+ + NADPH + 3-oxo-cis-dodec-5-enoyl-[acyl-carrier protein] <-> NADP + (R)-3-hydroxy-cis-dodec-5-enoyl-[acyl-carrier protein]  (cytosol)

73. 3-hydroxyacyl-[acyl-carrier-protein] dehydratase (n-C12:1) (rxn07976_c0), EC 4.2.1.59
   (R)-3-hydroxy-cis-dodec-5-enoyl-[acyl-carrier protein] -> H2O + trans-3-cis-5-dodecenoyl-[acyl-carrier protein]  (cytosol)
   Genes: NC_004663_1_4315

74. enoyl-[acyl-carrier-protein] reductase (NADH) (n-C12:1) (rxn08386_c0), EC 1.3.1.9
   H+ + NADH + trans-3-cis-5-dodecenoyl-[acyl-carrier protein] <-> NAD + cis-dodec-5-enoyl-[acyl-carrier protein]  (cytosol)
   Genes: NC_004663_1_1593

75. enoyl-[acyl-carrier-protein] reductase (NADPH) (n-C12:1) (rxn08387_c0), EC 1.3.1.10, 1.3.1.104, 1.3.1.39
   H+ + NADPH + trans-3-cis-5-dodecenoyl-[acyl-carrier protein] <-> NADP + cis-dodec-5-enoyl-[acyl-carrier protein]  (cytosol)
   Genes: NC_004663_1_1593

76. 3-oxoacyl-[acyl-carrier-protein] reductase (n-C14:1) (rxn07989_c0), EC 1.1.1.100
   H+ + NADPH + 3-oxo-cis-myristol-7-eoyl-[acyl-carrier protein] <-> NADP + (R)-3-hydroxy-cis-myristol-7-eoyl-[acyl-carrier protein]  (cytosol)

77. 3-hydroxyacyl-[acyl-carrier-protein] dehydratase (n-C14:1) (rxn07977_c0), EC 4.2.1.59
   (R)-3-hydroxy-cis-myristol-7-eoyl-[acyl-carrier protein] -> H2O + trans-3-cis-7-myristoleoyl-[acyl-carrier protein]  (cytosol)
   Genes: NC_004663_1_4315

78. enoyl-[acyl-carrier-protein] reductase (NADH) (n-C14:1) (rxn08390_c0), EC 1.3.1.9
   H+ + NADH + trans-3-cis-7-myristoleoyl-[acyl-carrier protein] <-> NAD + Tetradecenoyl-ACP  (cytosol)
   Genes: NC_004663_1_1593

79. enoyl-[acyl-carrier-protein] reductase (NADPH) (n-C14:1) (rxn08391_c0), EC 1.3.1.10, 1.3.1.104, 1.3.1.39
   H+ + NADPH + trans-3-cis-7-myristoleoyl-[acyl-carrier protein] <-> NADP + Tetradecenoyl-ACP  (cytosol)
   Genes: NC_004663_1_1593

80. 3-oxoacyl-[acyl-carrier-protein] reductase (n-C16:1) (rxn07991_c0), EC 1.1.1.100
   H+ + NADPH + 3-oxo-cis-palm-9-eoyl-[acyl-carrier protein] <-> NADP + (R)-3-hydroxy-cis-palm-9-eoyl-[acyl-carrier protein]  (cytosol)

81. 3-hydroxyacyl-[acyl-carrier-protein] dehydratase (n-C16:1) (rxn07978_c0), EC 4.2.1.59
   (R)-3-hydroxy-cis-palm-9-eoyl-[acyl-carrier protein] -> H2O + trans-3-cis-9-palmitoleoyl-[acyl-carrier protein]  (cytosol)
   Genes: NC_004663_1_4315

82. enoyl-[acyl-carrier-protein] reductase (NADH) (n-C16:1) (rxn08394_c0), EC 1.3.1.9
   H+ + NADH + trans-3-cis-9-palmitoleoyl-[acyl-carrier protein] <-> NAD + Hexadecenoyl-ACP  (cytosol)
   Genes: NC_004663_1_1593

83. enoyl-[acyl-carrier-protein] reductase (NADPH) (n-C16:1) (rxn08395_c0), EC 1.3.1.10, 1.3.1.104, 1.3.1.39
   H+ + NADPH + trans-3-cis-9-palmitoleoyl-[acyl-carrier protein] <-> NADP + Hexadecenoyl-ACP  (cytosol)
   Genes: NC_004663_1_1593

84. 3-oxoacyl-[acyl-carrier-protein] reductase (n-C18:0) (rxn07992_c0), EC 1.1.1.100
   H+ + NADPH + 3-Oxooctadecanoyl-[acyl-carrier protein] <-> NADP + R-3-Hydroxyoctadecanoyl-acyl-carrierprotein-  (cytosol)

85. 3-hydroxyacyl-[acyl-carrier-protein] dehydratase (n-C18:0) (rxn07979_c0), EC 4.2.1.59
   R-3-Hydroxyoctadecanoyl-acyl-carrierprotein- -> H2O + trans-octadec-2-enoyl-[acyl-carrier protein]  (cytosol)
   Genes: NC_004663_1_4315

86. 3-oxoacyl-[acyl-carrier-protein] reductase (n-C18:1) (rxn07993_c0), EC 1.1.1.100
   H+ + NADPH + 3-oxo-cis-vacc-11-enoyl-[acyl-carrier protein] <-> NADP + (R)-3-hydroxy-cis-vacc-11-enoyl-[acyl-carrier protein]  (cytosol)

87. 3-hydroxyacyl-[acyl-carrier-protein] dehydratase (n-C18:1) (rxn07980_c0), EC 4.2.1.59
   (R)-3-hydroxy-cis-vacc-11-enoyl-[acyl-carrier protein] -> H2O + trans-3-cis-11-vacceoyl-[acyl-carrier protein]  (cytosol)
   Genes: NC_004663_1_4315

88. enoyl-[acyl-carrier-protein] reductase (NADH) (n-C18:1) (rxn08398_c0), EC 1.3.1.9
   H+ + NADH + trans-3-cis-11-vacceoyl-[acyl-carrier protein] <-> NAD + Octadecenoyl-ACP  (cytosol)
   Genes: NC_004663_1_1593

89. enoyl-[acyl-carrier-protein] reductase (NADPH) (n-C18:1) (rxn08399_c0), EC 1.3.1.10, 1.3.1.104, 1.3.1.39
   H+ + NADPH + trans-3-cis-11-vacceoyl-[acyl-carrier protein] <-> NADP + Octadecenoyl-ACP  (cytosol)
   Genes: NC_004663_1_1593

90. fatty-acyl-ACP hydrolase (rxn09456_c0), EC 3.1.2.14
   H2O + Octadecanoyl-ACP -> H+ + ACP + ocdca  (cytosol)